Pathway: Microbial metabolism in diverse environments - Ralstonia pickettii 12J (part 3 of 3)
KEGG pathway rpi01120
Organism: Ralstonia pickettii 12J (Prokaryotes > Bacteria > Betaproteobacteria > Ralstonia)
Genes are placed on KEGG's reference pathway by orthology. The organism may not use every step.

[Further reactions]
* UDP-glucose <=> UDP-glucuronate. UDP-glucose + H2O + 2 NAD+ <=> UDP-glucuronate + 2 NADH + 2 H+ (R00286, EC 1.1.1.22). Catalysed by UDPglucose 6-dehydrogenase: Rpic_0783.
* O-Phospho-L-serine <=> L-Serine. O-Phospho-L-serine + H2O <=> L-Serine + Orthophosphate (R00582, EC 3.1.3.3). Catalysed by phosphoserine phosphatase: Rpic_1906.
* (R)-Lactate <=> Pyruvate. (R)-Lactate + NAD+ <=> Pyruvate + NADH + H+ (R00704, EC 1.1.1.28). Catalysed by D-lactate dehydrogenase: Rpic_3406.
* Ethanol <=> Acetaldehyde. Ethanol + NAD+ <=> Acetaldehyde + NADH + H+ (R00754, EC 1.1.1.1). Catalysed by S-(hydroxymethyl)glutathione dehydrogenase / alcohol dehydrogenase: Rpic_0535; alcohol dehydrogenase, propanol-preferring: Rpic_4437.
* D-Fructose 1-phosphate <=> Glycerone phosphate. D-Fructose 1-phosphate <=> Glycerone phosphate + D-Glyceraldehyde (R02568, EC 4.1.2.13). Catalysed by fructose-bisphosphate aldolase, class II: Rpic_0493.
* alpha-D-Glucose <=> beta-D-Glucose (R01602, EC 5.1.3.3). Catalysed by aldose 1-epimerase: Rpic_0950, Rpic_2993, Rpic_4072.
* D-Glucono-1,5-lactone <=> D-Gluconic acid. D-Glucono-1,5-lactone + H2O <=> D-Gluconic acid (R01519, EC 3.1.1.17). Catalysed by gluconolactonase: Rpic_3985, Rpic_4042.
* beta-D-Glucose <=> beta-D-Glucose 6-phosphate. ATP + beta-D-Glucose <=> ADP + beta-D-Glucose 6-phosphate (R01600, EC 2.7.1.2). Catalysed by glucokinase: Rpic_4865.
* alpha-D-Glucose <=> alpha-D-Glucose 6-phosphate. ATP + alpha-D-Glucose <=> ADP + alpha-D-Glucose 6-phosphate (R01786, EC 2.7.1.2). Catalysed by glucokinase: Rpic_4865.
* D-Glucose 1-phosphate <=> alpha-D-Glucose 6-phosphate (R00959, EC 5.4.2.2). Catalysed by phosphomannomutase / phosphoglucomutase: Rpic_0641.
* Butanal <=> Butanoyl-CoA. Butanal + CoA + NAD+ <=> Butanoyl-CoA + NADH + H+ (R01172, EC 1.2.1.10, 1.2.1.87). Catalysed by acetaldehyde/propanal dehydrogenase: Rpic_4618.
* Butanoyl-CoA <=> Crotonoyl-CoA. Butanoyl-CoA + FAD <=> FADH2 + Crotonoyl-CoA (R01175, EC 1.3.8.1). Catalysed by butyryl-CoA dehydrogenase: Rpic_0124.
* Benzoyl phosphate <=> Benzoate. Benzoyl phosphate + H2O <=> Benzoate + Orthophosphate (R01421, EC 3.6.1.7). Catalysed by acylphosphatase: Rpic_3568.
* Pyridoxine <=> Pyridoxal. Pyridoxine + NADP+ <=> Pyridoxal + NADPH + H+ (R01708, EC 1.1.1.65). Catalysed by pyridoxine 4-dehydrogenase: Rpic_4852.
* Pyridoxamine <=> Pyridoxal. Pyridoxamine + H2O + Oxygen <=> Pyridoxal + Ammonia + Hydrogen peroxide (R01710, EC 1.4.3.5). Catalysed by pyridoxamine 5'-phosphate oxidase: Rpic_0717.
* Pyridoxine <=> Pyridoxal. Pyridoxine + Oxygen <=> Pyridoxal + Hydrogen peroxide (R01711, EC 1.4.3.5). Catalysed by pyridoxamine 5'-phosphate oxidase: Rpic_0717.
* L-Homoserine <=> O-Phospho-L-homoserine. ATP + L-Homoserine <=> ADP + O-Phospho-L-homoserine (R01771, EC 2.7.1.39). Catalysed by homoserine kinase type II: Rpic_2438.
* O-Phospho-L-homoserine <=> L-Threonine. O-Phospho-L-homoserine + H2O <=> L-Threonine + Orthophosphate (R01466, EC 4.2.3.1). Catalysed by threonine synthase: Rpic_1203.
* L-Threonine <=> Glycine. L-Threonine <=> Glycine + Acetaldehyde (R00751, EC 4.1.2.48). Catalysed by threonine aldolase: Rpic_0754.
* L-Homoserine <=> L-Aspartate 4-semialdehyde. L-Homoserine + NAD+ <=> L-Aspartate 4-semialdehyde + NADH + H+ (R01773, EC 1.1.1.3). Catalysed by homoserine dehydrogenase: Rpic_1202.
* L-Homoserine <=> L-Aspartate 4-semialdehyde. L-Homoserine + NADP+ <=> L-Aspartate 4-semialdehyde + NADPH + H+ (R01775, EC 1.1.1.3). Catalysed by homoserine dehydrogenase: Rpic_1202.
* L-Homoserine <=> O-Succinyl-L-homoserine. Succinyl-CoA + L-Homoserine <=> CoA + O-Succinyl-L-homoserine (R01777, EC 2.3.1.46). Catalysed by homoserine O-acetyltransferase/O-succinyltransferase: Rpic_3723.
* 2,4-Diketo-3-deoxy-L-fuconate <=> (S)-Lactate. 2,4-Diketo-3-deoxy-L-fuconate + H2O <=> (S)-Lactate + Pyruvate (R10691, EC 3.7.1.26). Catalysed by 2,4-didehydro-3-deoxy-L-rhamnonate hydrolase: Rpic_4018.
* epsilon-Caprolactone <=> 6-Hydroxyhexanoic acid. epsilon-Caprolactone + H2O <=> 6-Hydroxyhexanoic acid (R03751, EC 3.1.1.17). Catalysed by gluconolactonase: Rpic_3985, Rpic_4042.
* N-Succinyl-LL-2,6-diaminoheptanedioate <=> LL-2,6-Diaminoheptanedioate. N-Succinyl-LL-2,6-diaminoheptanedioate + H2O <=> Succinate + LL-2,6-Diaminoheptanedioate (R02734, EC 3.5.1.18). Catalysed by succinyl-diaminopimelate desuccinylase: Rpic_1263.
* LL-2,6-Diaminoheptanedioate <=> meso-2,6-Diaminoheptanedioate (R02735, EC 5.1.1.7). Catalysed by diaminopimelate epimerase: Rpic_0039.
* meso-2,6-Diaminoheptanedioate <=> L-Lysine. meso-2,6-Diaminoheptanedioate <=> L-Lysine + CO2 (R00451, EC 4.1.1.20). Catalysed by diaminopimelate decarboxylase: Rpic_3257.
* D-Fructose <=> D-Fructose 1-phosphate. Protein N(pi)-phospho-L-histidine + D-Fructose <=> Protein histidine + D-Fructose 1-phosphate (R03232, EC 2.7.1.202). Catalysed by fructose PTS system EIIA component: Rpic_3108; fructose PTS system EIIB component: Rpic_3110.
* 2-Carboxy-2,5-dihydro-5-oxofuran-2-acetate <=> 3-Carboxy-cis,cis-muconate (R03307, EC 5.5.1.2). Catalysed by 3-carboxy-cis,cis-muconate cycloisomerase: Rpic_2456.
* 2-Carboxy-2,5-dihydro-5-oxofuran-2-acetate <=> 2-Oxo-2,3-dihydrofuran-5-acetate. 2-Carboxy-2,5-dihydro-5-oxofuran-2-acetate <=> 2-Oxo-2,3-dihydrofuran-5-acetate + CO2 (R03470, EC 4.1.1.44). Catalysed by 4-carboxymuconolactone decarboxylase: Rpic_1334, Rpic_2454, Rpic_2477, Rpic_3905.
* Geranoyl-CoA <=> 3-(4-Methylpent-3-en-1-yl)pent-2-enedioyl-CoA. ATP + Geranoyl-CoA + HCO3- <=> ADP + Orthophosphate + 3-(4-Methylpent-3-en-1-yl)pent-2-enedioyl-CoA (R03494, EC 6.4.1.5). Catalysed by geranyl-CoA carboxylase alpha subunit: Rpic_0108; geranyl-CoA carboxylase beta subunit: Rpic_0106.
* 3-Hydroxy-3-(4-methylpent-3-en-1-yl)glutaryl-CoA <=> 7-Methyl-3-oxo-6-octenoyl-CoA. 3-Hydroxy-3-(4-methylpent-3-en-1-yl)glutaryl-CoA <=> 7-Methyl-3-oxo-6-octenoyl-CoA + Acetate (R08090, EC 4.1.3.4). Catalysed by hydroxymethylglutaryl-CoA lyase: Rpic_0114, Rpic_1378, Rpic_2061.
* 7-Methyl-3-oxo-6-octenoyl-CoA <=> 5-Methylhex-4-enoyl-CoA + Acetyl-CoA. 7-Methyl-3-oxo-6-octenoyl-CoA + CoA <=> 5-Methylhex-4-enoyl-CoA + Acetyl-CoA (R08091, EC 2.3.1.16). Catalysed by acetyl-CoA acyltransferase: Rpic_1445, Rpic_0350, Rpic_2629.
* (2E)-5-Methylhexa-2,4-dienoyl-CoA <=> 3-Hydroxy-5-methylhex-4-enoyl-CoA. (2E)-5-Methylhexa-2,4-dienoyl-CoA + H2O <=> 3-Hydroxy-5-methylhex-4-enoyl-CoA (R08093, EC 4.2.1.17). Catalysed by enoyl-CoA hydratase: Rpic_3114; 3-hydroxyacyl-CoA dehydrogenase / enoyl-CoA hydratase / 3-hydroxybutyryl-CoA epimerase: Rpic_4929.
* 3-Hydroxy-5-methylhex-4-enoyl-CoA <=> 5-Methyl-3-oxo-4-hexenoyl-CoA. 3-Hydroxy-5-methylhex-4-enoyl-CoA + NAD+ <=> 5-Methyl-3-oxo-4-hexenoyl-CoA + NADH + H+ (R08094, EC 1.1.1.35). Catalysed by 3-hydroxyacyl-CoA dehydrogenase / enoyl-CoA hydratase / 3-hydroxybutyryl-CoA epimerase: Rpic_4929.
* 5-Methyl-3-oxo-4-hexenoyl-CoA <=> 3-Methylcrotonyl-CoA. 5-Methyl-3-oxo-4-hexenoyl-CoA + CoA <=> 3-Methylcrotonyl-CoA + Acetyl-CoA (R08095, EC 2.3.1.16). Catalysed by acetyl-CoA acyltransferase: Rpic_1445, Rpic_0350, Rpic_2629.
* Chloranil <=> Tetrachlorohydroquinone. Tetrachlorohydroquinone + NAD+ <=> Chloranil + NADH + H+ (R11585, EC 1.1.1.404). Catalysed by tetrachlorobenzoquinone reductase: Rpic_4500.
* O-Phospho-L-serine <=> 3-Phosphonooxypyruvate. O-Phospho-L-serine + 2-Oxoglutarate <=> 3-Phosphonooxypyruvate + L-Glutamate (R04173, EC 2.6.1.52). Catalysed by phosphoserine aminotransferase: Rpic_0773.
* 2,3,4,5-Tetrahydrodipicolinate <=> (2S,4S)-4-Hydroxy-2,3,4,5-tetrahydrodipicolinate. 2,3,4,5-Tetrahydrodipicolinate + NAD+ + H2O <=> (2S,4S)-4-Hydroxy-2,3,4,5-tetrahydrodipicolinate + NADH + H+ (R04198, EC 1.17.1.8). Catalysed by 4-hydroxy-tetrahydrodipicolinate reductase: Rpic_2984.
* 2,3,4,5-Tetrahydrodipicolinate <=> (2S,4S)-4-Hydroxy-2,3,4,5-tetrahydrodipicolinate. 2,3,4,5-Tetrahydrodipicolinate + NADP+ + H2O <=> (2S,4S)-4-Hydroxy-2,3,4,5-tetrahydrodipicolinate + NADPH + H+ (R04199, EC 1.17.1.8). Catalysed by 4-hydroxy-tetrahydrodipicolinate reductase: Rpic_2984.
* 3-Chloro-cis,cis-muconate <=> Protoanemonin. 3-Chloro-cis,cis-muconate <=> Protoanemonin + Hydrochloric acid + CO2 (R05390, EC 5.5.1.1). Catalysed by muconate cycloisomerase: Rpic_1361.
* Protoanemonin <=> cis-Acetylacrylate. Protoanemonin + H2O <=> cis-Acetylacrylate (R05510, EC 3.1.1.45). Catalysed by carboxymethylenebutenolidase: Rpic_2433, Rpic_4117.
* 2,3,4,5-Tetrahydrodipicolinate <=> N-Succinyl-2-L-amino-6-oxoheptanedioate. Succinyl-CoA + 2,3,4,5-Tetrahydrodipicolinate + H2O <=> CoA + N-Succinyl-2-L-amino-6-oxoheptanedioate (R04365, EC 2.3.1.117). Catalysed by 2,3,4,5-tetrahydropyridine-2,6-dicarboxylate N-succinyltransferase: Rpic_1266.
* N-Succinyl-LL-2,6-diaminoheptanedioate <=> N-Succinyl-2-L-amino-6-oxoheptanedioate. N-Succinyl-LL-2,6-diaminoheptanedioate + 2-Oxoglutarate <=> N-Succinyl-2-L-amino-6-oxoheptanedioate + L-Glutamate (R04475, EC 2.6.1.17). Catalysed by acetylornithine/N-succinyldiaminopimelate aminotransferase: Rpic_2703; N-succinyldiaminopimelate aminotransferase: Rpic_1267.
* cis-4-Carboxymethylenebut-2-en-4-olide <=> 2-Maleylacetate. cis-4-Carboxymethylenebut-2-en-4-olide + H2O <=> 2-Maleylacetate (R03893, EC 3.1.1.45). Catalysed by carboxymethylenebutenolidase: Rpic_2433, Rpic_4117.
* 3-Sulfocatechol <=> 2-Hydroxymuconate. 3-Sulfocatechol + Oxygen + H2O <=> 2-Hydroxymuconate + Sulfite (R07795, EC 1.13.11.2). Catalysed by catechol 2,3-dioxygenase: Rpic_4624.
* Ethanol <=> Acetaldehyde. Ethanol + 2 Ferricytochrome c <=> 2 Ferrocytochrome c + Acetaldehyde + 2 H+ (R05198, EC 1.1.2.8). Catalysed by alcohol dehydrogenase (cytochrome c): Rpic_2494.
* Parathion <=> Paraoxon. Parathion + [Reduced NADPH---hemoprotein reductase] + Oxygen <=> Paraoxon + [Oxidized NADPH---hemoprotein reductase] + Sulfur + H2O (R05259, EC 1.14.14.1). Catalysed by cytochrome P450 / NADPH-cytochrome P450 reductase: Rpic_4258.
* 2-Chloroethanol <=> Chloroacetaldehyde. 2-Chloroethanol + 2 Ferricytochrome c <=> Chloroacetaldehyde + 2 Ferrocytochrome c + 2 H+ (R05285, EC 1.1.2.8). Catalysed by alcohol dehydrogenase (cytochrome c): Rpic_2494.
* Chloroacetaldehyde <=> Chloroacetic acid. Chloroacetaldehyde + NAD+ + H2O <=> Chloroacetic acid + NADH + H+ (R05286, EC 1.2.1.3). Catalysed by aldehyde dehydrogenase (NAD+): Rpic_1338, Rpic_2566.
* Chloroacetic acid <=> Glycolate. Chloroacetic acid + H2O <=> Glycolate + Hydrochloric acid (R05287, EC 3.8.1.2, 3.8.1.3). Catalysed by 2-haloacid dehalogenase: Rpic_1235; haloacetate dehalogenase: Rpic_0098.
* 4-Methylmuconolactone <=> 3-Methyl-cis,cis-hexadienedioate (R05300, EC 5.5.1.1). Catalysed by muconate cycloisomerase: Rpic_1361.
* trans-3-Chloro-2-propene-1-ol <=> trans-3-Chloroallyl aldehyde. trans-3-Chloro-2-propene-1-ol + NAD+ <=> trans-3-Chloroallyl aldehyde + NADH + H+ (R05233, EC 1.1.1.1). Catalysed by S-(hydroxymethyl)glutathione dehydrogenase / alcohol dehydrogenase: Rpic_0535; alcohol dehydrogenase, propanol-preferring: Rpic_4437.
* trans-3-Chloroallyl aldehyde <=> trans-3-Chloroacrylic acid. trans-3-Chloroallyl aldehyde + H2O <=> trans-3-Chloroacrylic acid + 2 H+ (R05237, EC 1.2.1.3). Catalysed by aldehyde dehydrogenase (NAD+): Rpic_1338, Rpic_2566.
* cis-3-Chloro-2-propene-1-ol <=> cis-3-Chloroallyl aldehyde. cis-3-Chloro-2-propene-1-ol + NAD+ <=> cis-3-Chloroallyl aldehyde + NADH + H+ (R05234, EC 1.1.1.1). Catalysed by S-(hydroxymethyl)glutathione dehydrogenase / alcohol dehydrogenase: Rpic_0535; alcohol dehydrogenase, propanol-preferring: Rpic_4437.
* cis-3-Chloroallyl aldehyde <=> cis-3-Chloroacrylic acid. cis-3-Chloroallyl aldehyde + H2O <=> cis-3-Chloroacrylic acid + 2 H+ (R05238, EC 1.2.1.3). Catalysed by aldehyde dehydrogenase (NAD+): Rpic_1338, Rpic_2566.
* 3-Vinylcatechol <=> 2-Hydroxy-6-oxoocta-2,4,7-trienoate. 3-Vinylcatechol + Oxygen <=> 2-Hydroxy-6-oxoocta-2,4,7-trienoate (R05404, EC 1.13.11.2). Catalysed by catechol 2,3-dioxygenase: Rpic_4624.
* 2-Hydroxy-6-oxoocta-2,4,7-trienoate <=> 2-Hydroxy-2,4-pentadienoate + Acrylic acid. 2-Hydroxy-6-oxoocta-2,4,7-trienoate + H2O <=> 2-Hydroxy-2,4-pentadienoate + Acrylic acid (R05362, EC 3.7.1.9). Catalysed by 2-hydroxymuconate-semialdehyde hydrolase: Rpic_4621.
* Benzoylacetyl-CoA <=> Benzoyl-CoA. Benzoylacetyl-CoA + CoA <=> Benzoyl-CoA + Acetyl-CoA (R05506, EC 2.3.1.16). Catalysed by acetyl-CoA acyltransferase: Rpic_1445, Rpic_0350, Rpic_2629.
* 3-(3-Hydroxyphenyl)propanoic acid <=> 3-(2,3-Dihydroxyphenyl)propanoate. 3-(3-Hydroxyphenyl)propanoic acid + Oxygen + NADH + H+ <=> 3-(2,3-Dihydroxyphenyl)propanoate + H2O + NAD+ (R06786, EC 1.14.13.127). Catalysed by 3-(3-hydroxy-phenyl)propionate hydroxylase: Rpic_4529.
* 4-Chlorocatechol <=> 3-Chloro-cis,cis-muconate. 4-Chlorocatechol + Oxygen <=> 3-Chloro-cis,cis-muconate (R04258, EC 1.13.11.1). Catalysed by catechol 1,2-dioxygenase: Rpic_1363.
* 4-Chlorocatechol <=> 5-Chloro-2-hydroxymuconic semialdehyde. 4-Chlorocatechol + Oxygen <=> 5-Chloro-2-hydroxymuconic semialdehyde (R05406, EC 1.13.11.2). Catalysed by catechol 2,3-dioxygenase: Rpic_4624.
* Lactoyl-CoA <=> (S)-Lactate. Lactoyl-CoA + Acetate <=> (S)-Lactate + Acetyl-CoA (R05508, EC 2.8.3.1). Catalysed by propionate CoA-transferase: Rpic_0346.
* cis-2-Chloro-4-carboxymethylenebut-2-en-1,4-olide <=> 2-Chloromaleylacetate. cis-2-Chloro-4-carboxymethylenebut-2-en-1,4-olide + H2O <=> 2-Chloromaleylacetate (R05511, EC 3.1.1.45). Catalysed by carboxymethylenebutenolidase: Rpic_2433, Rpic_4117.
* trans-4-Carboxymethylenebut-2-en-4-olide <=> 2-Maleylacetate. trans-4-Carboxymethylenebut-2-en-4-olide + H2O <=> 2-Maleylacetate (R06838, EC 3.1.1.45). Catalysed by carboxymethylenebutenolidase: Rpic_2433, Rpic_4117.
* N-Cyclohexylformamide <=> Cyclohexyl isocyanide. N-Cyclohexylformamide <=> Cyclohexyl isocyanide + H2O (R05771, EC 4.2.1.103). Catalysed by cyclohexyl-isocyanide hydratase: Rpic_3890.
* 2,5-Dichloro-carboxymethylenebut-2-en-4-olide <=> 2,5-Dichloro-4-oxohex-2-enedioate. 2,5-Dichloro-carboxymethylenebut-2-en-4-olide + H2O <=> 2,5-Dichloro-4-oxohex-2-enedioate (R06835, EC 3.1.1.45). Catalysed by carboxymethylenebutenolidase: Rpic_2433, Rpic_4117.
* 1-Hydroxymethylnaphthalene <=> 1-Naphthaldehyde. 1-Hydroxymethylnaphthalene + NAD+ <=> 1-Naphthaldehyde + NADH + H+ (R06917, EC 1.1.1.1). Catalysed by S-(hydroxymethyl)glutathione dehydrogenase / alcohol dehydrogenase: Rpic_0535; alcohol dehydrogenase, propanol-preferring: Rpic_4437.
* (2-Naphthyl)methanol <=> 2-Naphthaldehyde. (2-Naphthyl)methanol + NAD+ <=> 2-Naphthaldehyde + NADH + H+ (R06927, EC 1.1.1.1). Catalysed by S-(hydroxymethyl)glutathione dehydrogenase / alcohol dehydrogenase: Rpic_0535; alcohol dehydrogenase, propanol-preferring: Rpic_4437.
* 2-Phenylacetamide <=> Phenylacetic acid. 2-Phenylacetamide + H2O <=> Phenylacetic acid + Ammonia (R02540, EC 3.5.1.4). Catalysed by amidase: Rpic_1411.
* 3-Hydroxy-5-oxohexanoate <=> 3-Hydroxy-5-oxohexanoyl-CoA. 3-Hydroxy-5-oxohexanoate + Acetyl-CoA <=> 3-Hydroxy-5-oxohexanoyl-CoA + Acetate (R07832, EC 2.8.3.8). Catalysed by acetate CoA/acetoacetate CoA-transferase alpha subunit: Rpic_4029; acetate CoA/acetoacetate CoA-transferase beta subunit: Rpic_4028.
* Thiobenzamide <=> Thiobenzamide S-oxide. Thiobenzamide + Oxygen + NADPH + H+ <=> Thiobenzamide S-oxide + NADP+ + H2O (R07836, EC 1.14.13.-). Catalysed by monooxygenase: Rpic_0433.
* Thiobenzamide S-oxide <=> Thiobenzamide S,S-dioxide. Thiobenzamide S-oxide + NADPH + H+ + Oxygen <=> Thiobenzamide S,S-dioxide + NADP+ + H2O (R07837, EC 1.14.13.-). Catalysed by monooxygenase: Rpic_0433.
* Benzamide <=> Benzoate. Benzamide + H2O <=> Benzoate + Ammonia (R05590, EC 3.5.1.4). Catalysed by amidase: Rpic_1411.
* Trinitrotoluene <=> 4-Hydroxylamino-2,6-dinitrotoluene. Trinitrotoluene + 2 NADPH + 2 H+ <=> 4-Hydroxylamino-2,6-dinitrotoluene + 2 NADP+ + H2O (R08014, EC 1.-.-.-). Catalysed by N-ethylmaleimide reductase: Rpic_1046.
* Trinitrotoluene <=> 4-Hydroxylamino-2,6-dinitrotoluene. Trinitrotoluene + 2 NADH + 2 H+ <=> 4-Hydroxylamino-2,6-dinitrotoluene + 2 NAD+ + H2O (R08017, EC 1.-.-.-). Catalysed by N-ethylmaleimide reductase: Rpic_1046.
* Trinitrotoluene <=> 2-Hydroxylamino-4,6-dinitrotoluene. Trinitrotoluene + 2 NADH + 2 H+ <=> 2-Hydroxylamino-4,6-dinitrotoluene + 2 NAD+ + H2O (R08042, EC 1.-.-.-). Catalysed by N-ethylmaleimide reductase: Rpic_1046.
* Links (R)-(+)-Citronellal and Citronellate. (R)-(+)-Citronellal + NAD+ + H2O <=> Citronellate + NADH + H+ (R08087, EC 1.2.1.-). Catalysed by citronellol/citronellal dehydrogenase: Rpic_0105.
* Citronellyl-CoA <=> Geranoyl-CoA. Citronellyl-CoA + Acceptor <=> Geranoyl-CoA + Reduced acceptor (R08089, EC 1.3.99.-). Catalysed by citronellyl-CoA dehydrogenase: Rpic_0107.
* Links (S)-(-)-Citronellal and Citronellate. (S)-(-)-Citronellal + NAD+ + H2O <=> Citronellate + NADH + H+ (R08096, EC 1.2.1.-). Catalysed by citronellol/citronellal dehydrogenase: Rpic_0105.
* 2-Fluorobenzoate <=> 2-Fluorocyclohexadiene-cis,cis-1,2-diol-1-carboxylate. 2-Fluorobenzoate + NADH + H+ + Oxygen <=> 2-Fluorocyclohexadiene-cis,cis-1,2-diol-1-carboxylate + NAD+ (R08100, EC 1.14.12.10). Catalysed by benzoate/toluate 1,2-dioxygenase subunit alpha: Rpic_1364; benzoate/toluate 1,2-dioxygenase subunit beta: Rpic_1365; benzoate/toluate 1,2-dioxygenase reductase component: Rpic_1366.
* 2-Fluorobenzoate <=> 6-Fluorocyclohexadiene-cis,cis-1,2-diol-1-carboxylate. 2-Fluorobenzoate + NADH + H+ + Oxygen <=> 6-Fluorocyclohexadiene-cis,cis-1,2-diol-1-carboxylate + NAD+ (R08101, EC 1.14.12.10). Catalysed by benzoate/toluate 1,2-dioxygenase subunit alpha: Rpic_1364; benzoate/toluate 1,2-dioxygenase subunit beta: Rpic_1365; benzoate/toluate 1,2-dioxygenase reductase component: Rpic_1366.
* 3-Fluorocatechol <=> 2-Fluoro-cis,cis-muconate. 3-Fluorocatechol + Oxygen <=> 2-Fluoro-cis,cis-muconate (R08114, EC 1.13.11.1). Catalysed by catechol 1,2-dioxygenase: Rpic_1363.
* 5-Fluoromuconolactone <=> 2-Maleylacetate. 5-Fluoromuconolactone + H2O <=> 2-Maleylacetate + Hydrofluoric acid (R08120, EC 3.1.1.45). Catalysed by carboxymethylenebutenolidase: Rpic_2433, Rpic_4117.
* 4-Fluorocatechol <=> 3-Fluoro-cis,cis-muconate. 4-Fluorocatechol + Oxygen <=> 3-Fluoro-cis,cis-muconate (R08115, EC 1.13.11.1). Catalysed by catechol 1,2-dioxygenase: Rpic_1363.
* 3-Fluoro-cis,cis-muconate <=> 4-Fluoromuconolactone (R08116, EC 5.5.1.1). Catalysed by muconate cycloisomerase: Rpic_1361.
* 4-Fluoromuconolactone <=> 2-Maleylacetate. 4-Fluoromuconolactone + H2O <=> 2-Maleylacetate + Hydrofluoric acid (R08121, EC 3.1.1.45). Catalysed by carboxymethylenebutenolidase: Rpic_2433, Rpic_4117.
* 3-Fluorobenzoate <=> 3-Fluorocyclohexadiene-cis,cis-1,2-diol-1-carboxylate. 3-Fluorobenzoate + NADH + Oxygen + H+ <=> 3-Fluorocyclohexadiene-cis,cis-1,2-diol-1-carboxylate + NAD+ (R08108, EC 1.14.12.10). Catalysed by benzoate/toluate 1,2-dioxygenase subunit alpha: Rpic_1364; benzoate/toluate 1,2-dioxygenase subunit beta: Rpic_1365; benzoate/toluate 1,2-dioxygenase reductase component: Rpic_1366.
* 3-Fluorocyclohexadiene-cis,cis-1,2-diol-1-carboxylate <=> 3-Fluorocatechol. 3-Fluorocyclohexadiene-cis,cis-1,2-diol-1-carboxylate + NAD+ <=> 3-Fluorocatechol + NADH + CO2 + H+ (R08111, EC 1.3.1.25). Catalysed by dihydroxycyclohexadiene carboxylate dehydrogenase: Rpic_1367.
* 3-Fluorobenzoate <=> 5-Fluorocyclohexadiene-cis,cis-1,2-diol-1-carboxylate. 3-Fluorobenzoate + NADH + H+ + Oxygen <=> 5-Fluorocyclohexadiene-cis,cis-1,2-diol-1-carboxylate + NAD+ (R08109, EC 1.14.12.10). Catalysed by benzoate/toluate 1,2-dioxygenase subunit alpha: Rpic_1364; benzoate/toluate 1,2-dioxygenase subunit beta: Rpic_1365; benzoate/toluate 1,2-dioxygenase reductase component: Rpic_1366.
* 5-Fluorocyclohexadiene-cis,cis-1,2-diol-1-carboxylate <=> 4-Fluorocatechol. 5-Fluorocyclohexadiene-cis,cis-1,2-diol-1-carboxylate + NAD+ <=> 4-Fluorocatechol + NADH + CO2 + H+ (R08112, EC 1.3.1.25). Catalysed by dihydroxycyclohexadiene carboxylate dehydrogenase: Rpic_1367.
* 4-Fluorobenzoate <=> 4-Fluorocyclohexadiene-cis,cis-1,2-diol-1-carboxylate. 4-Fluorobenzoate + NADH + H+ + Oxygen <=> 4-Fluorocyclohexadiene-cis,cis-1,2-diol-1-carboxylate + NAD+ (R08110, EC 1.14.12.10). Catalysed by benzoate/toluate 1,2-dioxygenase subunit alpha: Rpic_1364; benzoate/toluate 1,2-dioxygenase subunit beta: Rpic_1365; benzoate/toluate 1,2-dioxygenase reductase component: Rpic_1366.
* 4-Fluorocyclohexadiene-cis,cis-1,2-diol-1-carboxylate <=> 4-Fluorocatechol. 4-Fluorocyclohexadiene-cis,cis-1,2-diol-1-carboxylate + NAD+ <=> 4-Fluorocatechol + NADH + CO2 + H+ (R08113, EC 1.3.1.25). Catalysed by dihydroxycyclohexadiene carboxylate dehydrogenase: Rpic_1367.
* Tetrachlorocatechol <=> Tetrachloro-cis,cis-muconate. Tetrachlorocatechol + Oxygen <=> Tetrachloro-cis,cis-muconate (R09134, EC 1.13.11.1). Catalysed by catechol 1,2-dioxygenase: Rpic_1363.
* 2,3,5-Trichlorodienelactone <=> 2,3,5-Trichloromaleylacetate. 2,3,5-Trichlorodienelactone + H2O <=> 2,3,5-Trichloromaleylacetate (R09136, EC 3.1.1.45). Catalysed by carboxymethylenebutenolidase: Rpic_2433, Rpic_4117.
* 3-Chloro-2-methyldienelactone <=> 3-Chloro-2-methylmaleylacetate. 3-Chloro-2-methyldienelactone + H2O <=> 3-Chloro-2-methylmaleylacetate (R09220, EC 3.1.1.45). Catalysed by carboxymethylenebutenolidase: Rpic_2433, Rpic_4117.
* 2-Chloro-5-methyl-cis-dienelactone <=> 2-Chloro-5-methylmaleylacetate. 2-Chloro-5-methyl-cis-dienelactone + H2O <=> 2-Chloro-5-methylmaleylacetate (R09222, EC 3.1.1.45). Catalysed by carboxymethylenebutenolidase: Rpic_2433, Rpic_4117.
* 3-Hydroxyaminophenol <=> Aminohydroquinone (R06988, EC 5.4.4.3). Catalysed by 3-(hydroxyamino)phenol mutase: Rpic_1086.
* 3-Hydroxyaminophenol <=> 4-Aminocatechol (R09284, EC 5.4.4.3). Catalysed by 3-(hydroxyamino)phenol mutase: Rpic_1086.
* Methanesulfonic acid <=> Sulfite. Methanesulfonic acid + NADH + H+ + Oxygen <=> Formaldehyde + NAD+ + Sulfite + H2O (R09513, EC 1.14.13.111). Catalysed by toluene monooxygenase system ferredoxin subunit: Rpic_4634; toluene monooxygenase electron transfer component: Rpic_4637.
* Links beta-Citronellol and (R)-(+)-Citronellal. beta-Citronellol + NAD+ <=> (R)-(+)-Citronellal + NADH + H+ (R10125, EC 1.1.1.-). Catalysed by citronellol/citronellal dehydrogenase: Rpic_0105.
* Links (-)-Citronellol and (S)-(-)-Citronellal. (-)-Citronellol + NAD+ <=> (S)-(-)-Citronellal + NADH + H+ (R10126, EC 1.1.1.-). Catalysed by citronellol/citronellal dehydrogenase: Rpic_0105.
* Methanesulfonic acid <=> Sulfite. Methanesulfonic acid + Reduced FMN + Oxygen <=> FMN + Sulfite + H2O + Formaldehyde (R10206, EC 1.14.14.34, 1.14.14.5). Catalysed by FMN reductase: Rpic_1212; alkanesulfonate monooxygenase: Rpic_1215, Rpic_4461.
* 2-Furoate <=> 2-Furoyl-CoA. ATP + 2-Furoate + CoA <=> AMP + Diphosphate + 2-Furoyl-CoA (R02986, EC 6.2.1.31). Catalysed by 2-furoate---CoA ligase: Rpic_2055.
* 2-Furoyl-CoA <=> S-(5-Hydroxy-2-furoyl)-CoA. 2-Furoyl-CoA + Acceptor + H2O <=> S-(5-Hydroxy-2-furoyl)-CoA + Reduced acceptor (R02987, EC 1.3.99.8). Catalysed by 2-furoyl-CoA dehydrogenase large subunit: Rpic_2052; 2-furoyl-CoA dehydrogenase FAD binding subunit: Rpic_2053; 2-furoyl-CoA dehydrogenase 2Fe-2S iron sulfur subunit: Rpic_2054.
* 2-Aminoethylphosphonate <=> Phosphonoacetaldehyde. 2-Aminoethylphosphonate + Oxygen + H2O <=> Phosphonoacetaldehyde + Ammonia + Hydrogen peroxide (R13389, EC 1.5.3.27). Catalysed by 2-(methylaminoethyl)phosphonate oxidase: Rpic_4472.
* 3,24-Dioxocholest-4-en-26-oyl-CoA <=> 3-Oxochol-4-en-24-oyl-CoA. 3,24-Dioxocholest-4-en-26-oyl-CoA + CoA <=> 3-Oxochol-4-en-24-oyl-CoA + Propanoyl-CoA (R13467, EC 2.3.1.16). Catalysed by acetyl-CoA acyltransferase: Rpic_1445, Rpic_0350, Rpic_2629.
* 3,22-Dioxochol-4-en-24-oyl-CoA <=> 3-Oxopregnene-20-carboxyl-CoA. 3,22-Dioxochol-4-en-24-oyl-CoA + CoA <=> 3-Oxopregnene-20-carboxyl-CoA + Acetyl-CoA (R13471, EC 2.3.1.16). Catalysed by acetyl-CoA acyltransferase: Rpic_1445, Rpic_0350, Rpic_2629.
* (2E)-3-[(3aS,4S,5R,7aS)-5-Hydroxy-7a-methyl-1-oxooctahydro-1H-inden-4-yl]prop-2-enoyl-CoA <=> 3-[(3aS,4S,5R,7aS)-5-Hydroxy-7a-methyl-1-oxooctahydro-1H-inden-4-yl]-3-hydroxypropanoyl-CoA. (2E)-3-[(3aS,4S,5R,7aS)-5-Hydroxy-7a-methyl-1-oxooctahydro-1H-inden-4-yl]prop-2-enoyl-CoA + H2O <=> 3-[(3aS,4S,5R,7aS)-5-Hydroxy-7a-methyl-1-oxooctahydro-1H-inden-4-yl]-3-hydroxypropanoyl-CoA (R13477, EC 4.2.1.-). Catalysed by enoyl-CoA hydratase: Rpic_2194.
* 3-[(3aS,4S,5R,7aS)-5-Hydroxy-7a-methyl-1-oxooctahydro-1H-inden-4-yl]-3-oxopropanoyl-CoA <=> (3aS,4S,5R,7aS)-5-Hydroxy-7a-methyl-1-oxooctahydro-1H-indene-4-carboxyl-CoA + Acetyl-CoA. 3-[(3aS,4S,5R,7aS)-5-Hydroxy-7a-methyl-1-oxooctahydro-1H-inden-4-yl]-3-oxopropanoyl-CoA + CoA <=> (3aS,4S,5R,7aS)-5-Hydroxy-7a-methyl-1-oxooctahydro-1H-indene-4-carboxyl-CoA + Acetyl-CoA (R13479, EC 2.3.1.16). Catalysed by acetyl-CoA acyltransferase: Rpic_1445, Rpic_0350, Rpic_2629.
* 9-Carboxy-6-methyl-3,7-dioxononanoyl-CoA <=> 7-Carboxy-4-methyl-5-oxoheptanoyl-CoA. 9-Carboxy-6-methyl-3,7-dioxononanoyl-CoA + CoA <=> 7-Carboxy-4-methyl-5-oxoheptanoyl-CoA + Acetyl-CoA (R13483, EC 2.3.1.16). Catalysed by acetyl-CoA acyltransferase: Rpic_1445, Rpic_0350, Rpic_2629.
* 4-Nitrobenzoate <=> 4-Hydroxylaminobenzoate. 4-Nitrobenzoate + 2 NADPH + 2 H+ <=> 4-Hydroxylaminobenzoate + 2 NADP+ + H2O (R13557, EC 1.7.1.-). Catalysed by 4-nitrobenzoate reductase: Rpic_1938.

[Other genes on the map]
* Rpic_1248: L-carnitine dehydratase/bile acid-inducible protein F [K01796; EC 5.1.99.4]
* Rpic_2631: L-carnitine dehydratase/bile acid-inducible protein F [K01796; EC 5.1.99.4]
* Rpic_0890: ferredoxin, 2Fe-2S type, ISC system [K04755]

[Modules complete in this genome]
* Pentose phosphate pathway, non-oxidative phase, fructose-6P => ribose-5P (M00007)
* Entner-Doudoroff pathway, glucose-6P => glyceraldehyde-3P + pyruvate (M00008)
* Homoprotocatechuate degradation, homoprotocatechuate => 2-oxohept-3-enedioate (M00533)
* Benzene degradation, benzene => catechol (M00548)
* Dissimilatory nitrate reduction, nitrate => ammonia (M00530)
* Benzoate degradation, benzoate => catechol / methylbenzoate => methylcatechol (M00551)
* Sulfur oxidation, SOX system, thiosulfate => sulfate (M00595)
* Catechol ortho-cleavage, catechol => 3-oxoadipate (M00568)
* Catechol meta-cleavage, catechol => acetyl-CoA / 4-methylcatechol => propanoyl-CoA (M00569)
* Phosphate acetyltransferase-acetate kinase pathway, acetyl-CoA => acetate (M00579)
* CAM (Crassulacean acid metabolism), dark (M00168)
* Sulfide oxidation, sulfide => sulfur (M00985)
* Methylcitrate cycle (M00982)

[Related pathways]
* Glycolysis / Gluconeogenesis; Citrate cycle (TCA cycle); Pentose phosphate pathway; Fructose and mannose metabolism; Ascorbate and aldarate metabolism; Purine metabolism; Glycine, serine and threonine metabolism; Lysine biosynthesis; Lysine degradation; Tyrosine metabolism; Phenylalanine metabolism; Chlorocyclohexane and chlorobenzene degradation; Benzoate degradation; Fluorobenzoate degradation; Furfural degradation; Phosphonate and phosphinate metabolism; Inositol phosphate metabolism; Pyruvate metabolism; Dioxin degradation; Xylene degradation; Toluene degradation; Chloroalkane and chloroalkene degradation; Naphthalene degradation; Aminobenzoate degradation; Glyoxylate and dicarboxylate metabolism; Nitrotoluene degradation; Styrene degradation; Methane metabolism; Carbon fixation by Calvin cycle; Other carbon fixation pathways; Vitamin B6 metabolism; Nicotinate and nicotinamide metabolism; Limonene degradation; Pinene, camphor and geraniol degradation; Nitrogen metabolism; Sulfur metabolism; Caprolactam degradation
